Metabolic pathways - Candidatus Enterococcus clewellii 9E7_DIV0242
KEGG pathway eclw01100
Organism: Candidatus Enterococcus clewellii 9E7_DIV0242 (Prokaryotes > Bacteria > Bacilli > Lactobacillales)
The steps and any description are KEGG's general ones. This genome's genes are matched to them by orthology.
Only part of this genome's gene assignments is listed here.
Class: Pathway map

[Reactions]
- Ascorbate <=> L-Ascorbate 6-phosphate. Protein N(pi)-phospho-L-histidine + Ascorbate <=> Protein histidine + L-Ascorbate 6-phosphate (R07671, EC 2.7.1.194). Catalysed by ascorbate PTS system EIIC component: A5888_000760, A5888_002389.
- Pyruvate <=> Acetyl-CoA. Acetyl-CoA + Formate <=> CoA + Pyruvate (R00212, EC 2.3.1.54). Catalysed by formate C-acetyltransferase: A5888_000426.
- 2-Oxobutanoate <=> Propanoyl-CoA. 2-Oxobutanoate + CoA <=> Propanoyl-CoA + Formate (R06987, EC 2.3.1.54). Catalysed by formate C-acetyltransferase: A5888_000426.
- D-Mannose <=> D-Mannose 6-phosphate. Protein N(pi)-phospho-L-histidine + D-Mannose <=> Protein histidine + D-Mannose 6-phosphate (R02630, EC 2.7.1.191). Catalysed by mannose PTS system EIIC component: A5888_000844.
- alpha-D-Glucose 6-phosphate <=> alpha-D-Glucose. Protein N(pi)-phospho-L-histidine + D-Glucose <=> Protein histidine + alpha-D-Glucose 6-phosphate (R02738, EC 2.7.1.199). Catalysed by glucose PTS system EIICB or EIICBA component: A5888_002445.
- Glutaminyl-tRNA <=> L-Glutamyl-tRNA(Gln). Glutaminyl-tRNA + L-Glutamate + Orthophosphate + ADP <=> L-Glutamyl-tRNA(Gln) + L-Glutamine + ATP + H2O (R03905, EC 6.3.5.7). Catalysed by aspartyl-tRNA(Asn)/glutamyl-tRNA(Gln) amidotransferase subunit C: A5888_003832.
